One subsystem of EMBL GEMs Parabacteroides johnsonii CL02T12C29, a genome-scale metabolic model of Parabacteroides johnsonii CL02T12C29: 101 reactions and 10 genes.
The model file names no subsystems; reactions are grouped by the subsystem or pathway that their identifiers have in BiGG, VMH, KEGG or MetaCyc, so a group may be only a fragment of its pathway.

reaction | equation | compartment | EC | gene rule | PMID
2-acyl-glycerophospho-ethanolamine acyltransferase (n-C16:0) | 2-Acyl-sn-glycero-3-phosphoethanolamine (n-C16:0) + ATP + Hexadecanoate (n-C16:0) -> AMP + Phosphatidylethanolamine (dihexadecanoyl, n-C16:0) + Diphosphate | cytosol | 2.3.1.40 | WP_008157902.1 | -
2-acyl-glycerophospho-ethanolamine acyltransferase (n-C18:1) | 2-Acyl-sn-glycero-3-phosphoethanolamine (n-C18:1) + ATP + Octadecenoate (n-C18:1) -> AMP + Phosphatidylethanolamine (dioctadec-11-enoyl, n-C18:1) + Diphosphate | cytosol | - | WP_008157902.1 | -
2-acyl-glycerophospho-glycerol acyltransferase (n-C16:0) | 2-Acyl-sn-glycero-3-phosphoglycerol (n-C16:0) + ATP + Hexadecanoate (n-C16:0) -> AMP + Phosphatidylglycerol (dihexadecanoyl, n-C16:0) + Diphosphate | cytosol | - | WP_008157902.1 | -
2-acyl-glycerophospho-glycerol acyltransferase (n-C18:1) | 2-Acyl-sn-glycero-3-phosphoglycerol (n-C18:1) + ATP + Octadecenoate (n-C18:1) -> AMP + Phosphatidylglycerol (dioctadec-11-enoyl, n-C18:1) + Diphosphate | cytosol | - | WP_008157902.1 | -
Lysophospholipase L2 (2-acylglycerophosphotidate, n-C18:0) | 2-octadecanoyl-sn-glycerol 3-phosphate + H2O -> Glycerol 3-phosphate + 2 H+ + Octadecanoate (n-C18:0) | cytosol | 3.1.1.5 | - | -
Glycerol-3-phosphate acyltransferase (C12:0) | Dodecanoyl-ACP (n-C12:0ACP) + Glycerol 3-phosphate -> 1-dodecanoyl-sn-glycerol 3-phosphate + Acyl carrier protein | cytosol | 2.3.1.15 | - | -
1-tetradecanoyl-sn-glycerol 3-phosphate O-acyltransferase (n-C12:0) | 1-dodecanoyl-sn-glycerol 3-phosphate + Dodecanoyl-ACP (n-C12:0ACP) -> Acyl carrier protein + 1,2-didodecanoyl-sn-glycerol 3-phosphate | cytosol | 2.3.1.51 | WP_008154466.1 | -
CDP-diacylglycerol synthetase (n-C12:0) | CTP + H+ + 1,2-didodecanoyl-sn-glycerol 3-phosphate -> CDP-1,2-didodecanoylglycerol + Diphosphate | cytosol | 2.7.7.41 | WP_008155429.1 or WP_008158436.1 | -
Phosphatidylglycerol synthase (n-C12:0) | CDP-1,2-didodecanoylglycerol + Glycerol 3-phosphate -> CMP + H+ + Phosphatidylglycerophosphate (didodecanoyl, n-C12:0) | cytosol | 2.7.8.5 | - | -
Phosphatidylglycerol phosphate phosphatase (n-C14:0) | H2O + Phosphatidylglycerophosphate (didodecanoyl, n-C12:0) -> Phosphatidylglycerol (didodecanoyl, n-C12:0) + Phosphate | cytosol | 3.1.3.27 | WP_008158493.1 | -
Glycerol-3-phosphate acyltransferase (C14:0) | Glycerol 3-phosphate + Myristoyl-ACP (n-C14:0ACP) -> 1-tetradecanoyl-sn-glycerol 3-phosphate + Acyl carrier protein | cytosol | 2.3.1.15 | - | -
1-tetradecanoyl-sn-glycerol 3-phosphate O-acyltransferase (n-C14:0) | 1-tetradecanoyl-sn-glycerol 3-phosphate + Myristoyl-ACP (n-C14:0ACP) -> Acyl carrier protein + 1,2-ditetradecanoyl-sn-glycerol 3-phosphate | cytosol | 2.3.1.51 | WP_008154466.1 | -
CDP-diacylglycerol synthetase (n-C14:0) | CTP + H+ + 1,2-ditetradecanoyl-sn-glycerol 3-phosphate -> CDP-1,2-ditetradecanoylglycerol + Diphosphate | cytosol | 2.7.7.41 | WP_008155429.1 or WP_008158436.1 | -
Phosphatidylglycerol synthase (n-C14:0) | CDP-1,2-ditetradecanoylglycerol + Glycerol 3-phosphate -> CMP + H+ + Phosphatidylglycerophosphate (ditetradecanoyl, n-C14:0) | cytosol | - | - | -
Phosphatidylglycerol phosphate phosphatase (n-C14:0) | H2O + Phosphatidylglycerophosphate (ditetradecanoyl, n-C14:0) -> Phosphatidylglycerol (ditetradecanoyl, n-C14:0) + Phosphate | cytosol | - | WP_008158493.1 | -
Glycerol-3-phosphate acyltransferase (C14:1) | Glycerol 3-phosphate + Cis-tetradec-7-enoyl-[acyl-carrier protein] (n-C14:1) -> 1-tetradec-7-enoyl-sn-glycerol 3-phosphate + Acyl carrier protein | cytosol | 2.3.1.15 | - | -
1-tetradec-7-enoyl-sn-glycerol 3-phosphate O-acyltransferase (n-C14:1) | 1-tetradec-7-enoyl-sn-glycerol 3-phosphate + Cis-tetradec-7-enoyl-[acyl-carrier protein] (n-C14:1) -> Acyl carrier protein + 1,2-ditetradec-7-enoyl-sn-glycerol 3-phosphate | cytosol | 2.3.1.51 | WP_008154466.1 | -
CDP-diacylglycerol synthetase (n-C14:1) | CTP + H+ + 1,2-ditetradec-7-enoyl-sn-glycerol 3-phosphate -> CDP-1,2-ditetradec-7-enoylglycerol + Diphosphate | cytosol | 2.7.7.41 | WP_008155429.1 | -
Phosphatidylglycerol synthase (n-C14:1) | CDP-1,2-ditetradec-7-enoylglycerol + Glycerol 3-phosphate -> CMP + H+ + Phosphatidylglycerophosphate (ditetradec-7-enoyl, n-C14:1) | cytosol | - | - | -
Phosphatidylglycerol phosphate phosphatase (n-C14:1) | H2O + Phosphatidylglycerophosphate (ditetradec-7-enoyl, n-C14:1) -> Phosphatidylglycerol (ditetradec-7-enoyl, n-C14:1) + Phosphate | cytosol | - | WP_008158493.1 | -
Glycerol-3-phosphate acyltransferase (C16:0) | Glycerol 3-phosphate + Palmitoyl-ACP (n-C16:0ACP) -> 1-hexadecanoyl-sn-glycerol 3-phosphate + Acyl carrier protein | cytosol | 2.3.1.15 | - | -
1-hexadecanoyl-sn-glycerol 3-phosphate O-acyltransferase (n-C16:0) | 1-hexadecanoyl-sn-glycerol 3-phosphate + Palmitoyl-ACP (n-C16:0ACP) -> Acyl carrier protein + 1,2-dihexadecanoyl-sn-glycerol 3-phosphate | cytosol | 2.3.1.51 | WP_008154466.1 | -
CDP-diacylglycerol synthetase (n-C16:0) | CTP + H+ + 1,2-dihexadecanoyl-sn-glycerol 3-phosphate -> CDP-1,2-dihexadecanoylglycerol + Diphosphate | cytosol | 2.7.7.41 | WP_008155429.1 or WP_008158436.1 | -
Phosphatidylglycerol synthase (n-C16:0) | CDP-1,2-dihexadecanoylglycerol + Glycerol 3-phosphate -> CMP + H+ + Phosphatidylglycerophosphate (dihexadecanoyl, n-C16:0) | cytosol | 2.7.8.5 | - | -
Glycerol-3-phosphate acyltransferase (C16:1) | Glycerol 3-phosphate + Cis-hexadec-9-enoyl-[acyl-carrier protein] (n-C16:1) -> 1-hexadec-9-enoyl-sn-glycerol 3-phosphate + Acyl carrier protein | cytosol | 2.3.1.15 | - | -
1-hexadec-7-enoyl-sn-glycerol 3-phosphate O-acyltransferase (n-C16:1) | 1-hexadec-9-enoyl-sn-glycerol 3-phosphate + Cis-hexadec-9-enoyl-[acyl-carrier protein] (n-C16:1) -> Acyl carrier protein + 1,2-dihexadec-9-enoyl-sn-glycerol 3-phosphate | cytosol | 2.3.1.51 | WP_008154466.1 | -
CDP-diacylglycerol synthetase (n-C16:1) | CTP + H+ + 1,2-dihexadec-9-enoyl-sn-glycerol 3-phosphate -> CDP-1,2-dihexadec-9-enoylglycerol + Diphosphate | cytosol | 2.7.7.41 | WP_008155429.1 or WP_008158436.1 | -
Phosphatidylglycerol synthase (n-C16:1) | CDP-1,2-dihexadec-9-enoylglycerol + Glycerol 3-phosphate -> CMP + H+ + Phosphatidylglycerophosphate (dihexadec-9-enoyl, n-C16:1) | cytosol | 2.7.8.5 | - | -
Phosphatidylglycerol phosphate phosphatase (n-C16:1) | H2O + Phosphatidylglycerophosphate (dihexadec-9-enoyl, n-C16:1) -> Phosphatidylglycerol (dihexadec-9-enoyl, n-C16:1) + Phosphate | cytosol | 3.1.3.27 | WP_008158493.1 | -
Glycerol-3-phosphate acyltransferase (C18:0) | Glycerol 3-phosphate + Octadecanoyl-ACP (n-C18:0ACP) -> 1-octadecanoyl-sn-glycerol 3-phosphate + Acyl carrier protein | cytosol | 2.3.1.15 | - | -
1-octadecanoyl-sn-glycerol 3-phosphate O-acyltransferase (n-C18:0) | 1-octadecanoyl-sn-glycerol 3-phosphate + Octadecanoyl-ACP (n-C18:0ACP) -> Acyl carrier protein + 1,2-dioctadecanoyl-sn-glycerol 3-phosphate | cytosol | 2.3.1.51 | WP_008154466.1 | -
CDP-diacylglycerol synthetase (n-C18:0) | CTP + H+ + 1,2-dioctadecanoyl-sn-glycerol 3-phosphate -> CDP-1,2-dioctadecanoylglycerol + Diphosphate | cytosol | 2.7.7.41 | WP_008155429.1 or WP_008158436.1 | -
Phosphatidylglycerol synthase (n-C18:0) | CDP-1,2-dioctadecanoylglycerol + Glycerol 3-phosphate -> CMP + H+ + Phosphatidylglycerophosphate (dioctadecanoyl, n-C18:0) | cytosol | 2.7.8.5 | - | -
Phosphatidylglycerol phosphate phosphatase (n-C18:0) | H2O + Phosphatidylglycerophosphate (dioctadecanoyl, n-C18:0) -> Phosphatidylglycerol (dioctadecanoyl, n-C18:0) + Phosphate | cytosol | 3.1.3.27 | WP_008158493.1 | -
Phosphatidylserine syntase (n-C18:0) | CDP-1,2-dioctadecanoylglycerol + L-Serine -> CMP + H+ + Phosphatidylserine (dioctadecanoyl, n-C18:0) | cytosol | 2.7.8.8 | - | -
Phosphatidylserine decarboxylase (n-C18:0) | H+ + Phosphatidylserine (dioctadecanoyl, n-C18:0) -> CO2 + Phosphatidylethanolamine (dioctadecanoyl, n-C18:0) | cytosol | 4.1.1.65 | WP_008146216.1 | -
Glycerol-3-phosphate acyltransferase (C18:1) | Glycerol 3-phosphate + Cis-octadec-11-enoyl-[acyl-carrier protein] (n-C18:1) -> 1-octadec-11-enoyl-sn-glycerol 3-phosphate + Acyl carrier protein | cytosol | 2.3.1.15 | - | -
1-octadec-7-enoyl-sn-glycerol 3-phosphate O-acyltransferase (n-C18:1) | 1-octadec-11-enoyl-sn-glycerol 3-phosphate + Cis-octadec-11-enoyl-[acyl-carrier protein] (n-C18:1) -> Acyl carrier protein + 1,2-dioctadec-11-enoyl-sn-glycerol 3-phosphate | cytosol | 2.3.1.51 | WP_008154466.1 | -
CDP-diacylglycerol synthetase (n-C18:1) | CTP + H+ + 1,2-dioctadec-11-enoyl-sn-glycerol 3-phosphate -> CDP-1,2-dioctadec-11-enoylglycerol + Diphosphate | cytosol | 2.7.7.41 | WP_008155429.1 or WP_008158436.1 | -
Phosphatidylglycerol synthase (n-C18:1) | CDP-1,2-dioctadec-11-enoylglycerol + Glycerol 3-phosphate -> CMP + H+ + Phosphatidylglycerophosphate (dioctadec-11-enoyl, n-C18:1) | cytosol | 2.7.8.5 | - | -
Glycerol-3-phosphate dehydrogenase (NAD) | Glycerol 3-phosphate + Nicotinamide adenine dinucleotide <-> Dihydroxyacetone phosphate + H+ + Nicotinamide adenine dinucleotide - reduced | cytosol | 1.1.1.94 | WP_008150315.1 | -
2-acyl-glycerophospho-ethanolamine acyltransferase (n-C18:0) | 2-Acyl-sn-glycero-3-phosphoethanolamine (n-C18:0) + ATP + Octadecanoate (n-C18:0) -> AMP + Phosphatidylethanolamine (dioctadecanoyl, n-C18:0) + Diphosphate | cytosol | 2.3.1.40 | WP_008157902.1 | -
2-acyl-glycerophospho-glycerol acyltransferase (n-C18:0) | 2-Acyl-sn-glycero-3-phosphoglycerol (n-C18:0) + ATP + Octadecanoate (n-C18:0) -> AMP + Phosphatidylglycerol (dioctadecanoyl, n-C18:0) + Diphosphate | cytosol | - | WP_008157902.1 | -
Lysophospholipase L2 (2-acylglycerophosphoethanolamine, n-C18:0) | 2-Acyl-sn-glycero-3-phosphoethanolamine (n-C18:0) + H2O -> Sn-Glycero-3-phosphoethanolamine + H+ + Octadecanoate (n-C18:0) | cytosol | 3.1.1.5 | - | -
Glycerophosphodiester phosphodiesterase (Glycerophosphoethanolamine) | Sn-Glycero-3-phosphoethanolamine + H2O -> Ethanolamine + Glycerol 3-phosphate + H+ | cytosol | 3.1.4.46 | WP_008146370.1 or WP_008155090.1 | -
Lysophospholipase L2 (2-acylglycerophosphoglycerol, n-C12:0) | 2-Acyl-sn-glycero-3-phosphoglycerol (n-C12:0) + H2O -> Dodecanoate (n-C12:0) + Glycerophosphoglycerol + H+ | cytosol | - | - | -
2-acyl-glycerophospho-ethanolamine acyltransferase (n-C12:0) | 2-Acyl-sn-glycero-3-phosphoethanolamine (n-C12:0) + ATP + Dodecanoate (n-C12:0) -> AMP + Phosphatidylethanolamine (didodecanoyl, n-C12:0) + Diphosphate | cytosol | - | WP_008157902.1 | -
2-acyl-glycerophospho-glycerol acyltransferase (n-C12:0) | 2-Acyl-sn-glycero-3-phosphoglycerol (n-C12:0) + ATP + Dodecanoate (n-C12:0) -> AMP + Phosphatidylglycerol (didodecanoyl, n-C12:0) + Diphosphate | cytosol | - | WP_008157902.1 | -
Glycerophosphodiester phosphodiesterase (Glycerophosphoglycerol) | Glycerophosphoglycerol + H2O -> Glycerol + Glycerol 3-phosphate + H+ | cytosol | 3.1.4.46 | WP_008146370.1 or WP_008155090.1 | -
Lysophospholipase L2 (2-acylglycerophosphoglycerol, n-C14:0) | 2-Acyl-sn-glycero-3-phosphoglycerol (n-C14:0) + H2O -> Glycerophosphoglycerol + H+ + Tetradecanoate (n-C14:0) | cytosol | - | - | -
2-acyl-glycerophospho-ethanolamine acyltransferase (n-C14:0) | 2-Acyl-sn-glycero-3-phosphoethanolamine (n-C14:0) + ATP + Tetradecanoate (n-C14:0) -> AMP + Phosphatidylethanolamine (ditetradecanoyl, n-C14:0) + Diphosphate | cytosol | - | WP_008157902.1 | -
2-acyl-glycerophospho-glycerol acyltransferase (n-C14:0) | 2-Acyl-sn-glycero-3-phosphoglycerol (n-C14:0) + ATP + Tetradecanoate (n-C14:0) -> AMP + Phosphatidylglycerol (ditetradecanoyl, n-C14:0) + Diphosphate | cytosol | - | WP_008157902.1 | -
Lysophospholipase L2 (2-acylglycerophosphoglycerol, n-C14:1) | 2-Acyl-sn-glycero-3-phosphoglycerol (n-C14:1) + H2O -> Glycerophosphoglycerol + H+ + Tetradecenoate (n-C14:1) | cytosol | - | - | -
2-acyl-glycerophospho-ethanolamine acyltransferase (n-C14:1) | 2-Acyl-sn-glycero-3-phosphoethanolamine (n-C14:1) + ATP + Tetradecenoate (n-C14:1) -> AMP + Phosphatidylethanolamine (ditetradec-7-enoyl, n-C14:1) + Diphosphate | cytosol | - | WP_008157902.1 | -
2-acyl-glycerophospho-glycerol acyltransferase (n-C14:1) | 2-Acyl-sn-glycero-3-phosphoglycerol (n-C14:1) + ATP + Tetradecenoate (n-C14:1) -> AMP + Phosphatidylglycerol (ditetradec-7-enoyl, n-C14:1) + Diphosphate | cytosol | - | WP_008157902.1 | -
Lysophospholipase L2 (2-acylglycerophosphoglycerol, n-C16:1) | 2-Acyl-sn-glycero-3-phosphoglycerol (n-C16:1) + H2O -> Glycerophosphoglycerol + H+ + Hexadecenoate (n-C16:1) | cytosol | - | - | -
2-acyl-glycerophospho-ethanolamine acyltransferase (n-C16:1) | 2-Acyl-sn-glycero-3-phosphoethanolamine (n-C16:1) + ATP + Hexadecenoate (n-C16:1) -> AMP + Phosphatidylethanolamine (dihexadec-9enoyl, n-C16:1) + Diphosphate | cytosol | - | WP_008157902.1 | -
2-acyl-glycerophospho-glycerol acyltransferase (n-C16:1) | 2-Acyl-sn-glycero-3-phosphoglycerol (n-C16:1) + ATP + Hexadecenoate (n-C16:1) -> AMP + Phosphatidylglycerol (dihexadec-9-enoyl, n-C16:1) + Diphosphate | cytosol | - | WP_008157902.1 | -
Lysophospholipase L2 (2-acylglycerophosphoglycerol, n-C18:0) | 2-Acyl-sn-glycero-3-phosphoglycerol (n-C18:0) + H2O -> Glycerophosphoglycerol + H+ + Octadecanoate (n-C18:0) | cytosol | - | - | -
Phosphatidylglycerol phosphate phosphatase (periplasm, n-C14:0) | H2O + Phosphatidylglycerophosphate (didodecanoyl, n-C12:0) -> Phosphatidylglycerol (didodecanoyl, n-C12:0) + Phosphate | periplasm | 3.1.3.27 | WP_008158493.1 | -
Phospholipase A1 (phosphatidylglycerol, n-C12:0) (periplasm) | H2O + Phosphatidylglycerol (didodecanoyl, n-C12:0) -> 2-Acyl-sn-glycero-3-phosphoglycerol (n-C12:0) + Dodecanoate (n-C12:0) + H+ | periplasm | - | WP_008151156.1 | -
Phosphatidylglycerol phosphate phosphatase (periplasm, n-C14:0) | H2O + Phosphatidylglycerophosphate (ditetradecanoyl, n-C14:0) -> Phosphatidylglycerol (ditetradecanoyl, n-C14:0) + Phosphate | periplasm | - | WP_008158493.1 | -
Phospholipase A1 (phosphatidylglycerol, n-C14:0) (periplasm) | H2O + Phosphatidylglycerol (ditetradecanoyl, n-C14:0) -> 2-Acyl-sn-glycero-3-phosphoglycerol (n-C14:0) + H+ + Tetradecanoate (n-C14:0) | periplasm | - | WP_008151156.1 | -
Phosphatidylglycerol phosphate phosphatase (periplasm, n-C14:1) | H2O + Phosphatidylglycerophosphate (ditetradec-7-enoyl, n-C14:1) -> Phosphatidylglycerol (ditetradec-7-enoyl, n-C14:1) + Phosphate | periplasm | - | WP_008158493.1 | -
Phospholipase A1 (phosphatidylglycerol, n-C14:1) (periplasm) | H2O + Phosphatidylglycerol (ditetradec-7-enoyl, n-C14:1) -> 2-Acyl-sn-glycero-3-phosphoglycerol (n-C14:1) + H+ + Tetradecenoate (n-C14:1) | periplasm | - | WP_008151156.1 | -
Phospholipase A2 (phosphatidylglycerol, n-C14:1) (periplasm) | H2O + Phosphatidylglycerol (ditetradec-7-enoyl, n-C14:1) -> 1-Acyl-sn-glycero-3-phosphoglycerol (n-C14:1) + H+ + Tetradecenoate (n-C14:1) | periplasm | - | WP_008151156.1 | -
Lysophospholipase L1 (2-acylglycerophosphoglycerol, n-C14:1) (periplasm) | 1-Acyl-sn-glycero-3-phosphoglycerol (n-C14:1) + H2O -> Glycerophosphoglycerol + H+ + Tetradecenoate (n-C14:1) | periplasm | - | - | -
Glycerophosphodiester phosphodiesterase (Glycerophosphoglycerol) | Glycerophosphoglycerol + H2O -> Glycerol + Glycerol 3-phosphate + H+ | periplasm | 3.1.4.46 | - | -
Phosphatidylglycerol phosphate phosphatase (periplasm, n-C16:0) | H2O + Phosphatidylglycerophosphate (dihexadecanoyl, n-C16:0) -> Phosphatidylglycerol (dihexadecanoyl, n-C16:0) + Phosphate | periplasm | 3.1.3.27 | WP_008158493.1 | -
Phospholipase A1 (phosphatidylglycerol, n-C16:0) (periplasm) | H2O + Phosphatidylglycerol (dihexadecanoyl, n-C16:0) -> 2-Acyl-sn-glycero-3-phosphoglycerol (n-C16:0) + H+ + Hexadecanoate (n-C16:0) | periplasm | - | WP_008151156.1 | -
Phospholipase A2 (phosphatidylglycerol, n-C16:0) (periplasm) | H2O + Phosphatidylglycerol (dihexadecanoyl, n-C16:0) -> 1-Acyl-sn-glycero-3-phosphoglycerol (n-C16:0) + H+ + Hexadecanoate (n-C16:0) | periplasm | - | WP_008151156.1 | -
Lysophospholipase L1 (2-acylglycerophosphoglycerol, n-C16:0) (periplasm) | 1-Acyl-sn-glycero-3-phosphoglycerol (n-C16:0) + H2O -> Glycerophosphoglycerol + H+ + Hexadecanoate (n-C16:0) | periplasm | - | - | -
Phosphatidylglycerol phosphate phosphatase (periplasm, n-C16:1) | H2O + Phosphatidylglycerophosphate (dihexadec-9-enoyl, n-C16:1) -> Phosphatidylglycerol (dihexadec-9-enoyl, n-C16:1) + Phosphate | periplasm | 3.1.3.27 | WP_008158493.1 | -
Phospholipase A1 (phosphatidylglycerol, n-C16:1) (periplasm) | H2O + Phosphatidylglycerol (dihexadec-9-enoyl, n-C16:1) -> 2-Acyl-sn-glycero-3-phosphoglycerol (n-C16:1) + H+ + Hexadecenoate (n-C16:1) | periplasm | - | WP_008151156.1 | -
Phosphatidylglycerol phosphate phosphatase (periplasm, n-C18:0) | H2O + Phosphatidylglycerophosphate (dioctadecanoyl, n-C18:0) -> Phosphatidylglycerol (dioctadecanoyl, n-C18:0) + Phosphate | periplasm | 3.1.3.27 | WP_008158493.1 | -
Phospholipase A1 (phosphatidylglycerol, n-C18:0) (periplasm) | H2O + Phosphatidylglycerol (dioctadecanoyl, n-C18:0) -> 2-Acyl-sn-glycero-3-phosphoglycerol (n-C18:0) + H+ + Octadecanoate (n-C18:0) | periplasm | - | WP_008151156.1 | -
Phosphatidylglycerol phosphate phosphatase (periplasm, n-C18:1) | H2O + Phosphatidylglycerophosphate (dioctadec-11-enoyl, n-C18:1) -> Phosphatidylglycerol (dioctadec-11-enoyl, n-C18:1) + Phosphate | periplasm | 3.1.3.27 | WP_008158493.1 | -
Phospholipase A1 (phosphatidylglycerol, n-C18:1) (periplasm) | H2O + Phosphatidylglycerol (dioctadec-11-enoyl, n-C18:1) -> 2-Acyl-sn-glycero-3-phosphoglycerol (n-C18:1) + H+ + Octadecenoate (n-C18:1) | periplasm | - | WP_008151156.1 | -
Phospholipase A2 (phosphatidylglycerol, n-C18:1) (periplasm) | H2O + Phosphatidylglycerol (dioctadec-11-enoyl, n-C18:1) -> 1-Acyl-sn-glycero-3-phosphoglycerol (n-C18:1) + H+ + Octadecenoate (n-C18:1) | periplasm | - | WP_008151156.1 | -
Lysophospholipase L1 (2-acylglycerophosphoglycerol, n-C18:1) (periplasm) | 1-Acyl-sn-glycero-3-phosphoglycerol (n-C18:1) + H2O -> Glycerophosphoglycerol + H+ + Octadecenoate (n-C18:1) | periplasm | - | - | -
Phospholipase A1 (phosphatidate, n-C18:0) (periplasm) | H2O + 1,2-dioctadecanoyl-sn-glycerol 3-phosphate -> 2-octadecanoyl-sn-glycerol 3-phosphate + Octadecanoate (n-C18:0) | periplasm | 3.1.1.32 | WP_008151156.1 | -
Phospholipase A1 (phosphatidylethanolamine, n-C12:0) (periplasm) | H2O + Phosphatidylethanolamine (didodecanoyl, n-C12:0) -> 2-Acyl-sn-glycero-3-phosphoethanolamine (n-C12:0) + Dodecanoate (n-C12:0) + H+ | periplasm | - | WP_008151156.1 | -
Phospholipase A1 (phosphatidylethanolamine, n-C14:0) (periplasm) | H2O + Phosphatidylethanolamine (ditetradecanoyl, n-C14:0) -> 2-Acyl-sn-glycero-3-phosphoethanolamine (n-C14:0) + H+ + Tetradecanoate (n-C14:0) | periplasm | - | WP_008151156.1 | -
Phospholipase A1 (phosphatidylethanolamine, n-C14:1) (periplasm) | H2O + Phosphatidylethanolamine (ditetradec-7-enoyl, n-C14:1) -> 2-Acyl-sn-glycero-3-phosphoethanolamine (n-C14:1) + H+ + Tetradecenoate (n-C14:1) | periplasm | - | WP_008151156.1 | -
Phospholipase A1 (phosphatidylethanolamine, n-C16:0) (periplasm) | H2O + Phosphatidylethanolamine (dihexadecanoyl, n-C16:0) -> 2-Acyl-sn-glycero-3-phosphoethanolamine (n-C16:0) + H+ + Hexadecanoate (n-C16:0) | periplasm | 3.1.1.32 | WP_008151156.1 | -
Phospholipase A1 (phosphatidylethanolamine, n-C16:1) (periplasm) | H2O + Phosphatidylethanolamine (dihexadec-9enoyl, n-C16:1) -> 2-Acyl-sn-glycero-3-phosphoethanolamine (n-C16:1) + H+ + Hexadecenoate (n-C16:1) | periplasm | - | WP_008151156.1 | -
Phospholipase A1 (phosphatidylethanolamine, n-C18:0) (periplasm) | H2O + Phosphatidylethanolamine (dioctadecanoyl, n-C18:0) -> 2-Acyl-sn-glycero-3-phosphoethanolamine (n-C18:0) + H+ + Octadecanoate (n-C18:0) | periplasm | 3.1.1.32 | WP_008151156.1 | -
Phospholipase A1 (phosphatidylethanolamine, n-C18:1) (periplasm) | H2O + Phosphatidylethanolamine (dioctadec-11-enoyl, n-C18:1) -> 2-Acyl-sn-glycero-3-phosphoethanolamine (n-C18:1) + H+ + Octadecenoate (n-C18:1) | periplasm | - | WP_008151156.1 | -
Phospholipase A2 (phosphatidate, n-C12:0) (periplasm) | H2O + 1,2-didodecanoyl-sn-glycerol 3-phosphate -> 1-dodecanoyl-sn-glycerol 3-phosphate + Dodecanoate (n-C12:0) + H+ | periplasm | 3.1.1.4 | WP_008151156.1 | -
Lysophospholipase L1 (2-acylglycerophosphotidate, n-C12:0) (periplasm) | 1-dodecanoyl-sn-glycerol 3-phosphate + H2O -> Dodecanoate (n-C12:0) + Glycerol 3-phosphate + H+ | periplasm | 3.1.1.5 | - | -
Phospholipase A2 (phosphatidate, n-C14:0) (periplasm) | H2O + 1,2-ditetradecanoyl-sn-glycerol 3-phosphate -> 1-tetradecanoyl-sn-glycerol 3-phosphate + H+ + Tetradecanoate (n-C14:0) | periplasm | 3.1.1.4 | WP_008151156.1 | -
Lysophospholipase L1 (2-acylglycerophosphotidate, n-C14:0) (periplasm) | 1-tetradecanoyl-sn-glycerol 3-phosphate + H2O -> Glycerol 3-phosphate + H+ + Tetradecanoate (n-C14:0) | periplasm | 3.1.1.5 | - | -
Phospholipase A2 (phosphatidate, n-C14:1) (periplasm) | H2O + 1,2-ditetradec-7-enoyl-sn-glycerol 3-phosphate -> 1-tetradec-7-enoyl-sn-glycerol 3-phosphate + H+ + Tetradecenoate (n-C14:1) | periplasm | 3.1.1.4 | WP_008151156.1 | -
Lysophospholipase L1 (2-acylglycerophosphotidate, n-C14:1) (periplasm) | 1-tetradec-7-enoyl-sn-glycerol 3-phosphate + H2O -> Glycerol 3-phosphate + H+ + Tetradecenoate (n-C14:1) | periplasm | 3.1.1.5 | - | -
Phospholipase A2 (phosphatidate, n-C16:0) (periplasm) | H2O + 1,2-dihexadecanoyl-sn-glycerol 3-phosphate -> 1-hexadecanoyl-sn-glycerol 3-phosphate + H+ + Hexadecanoate (n-C16:0) | periplasm | 3.1.1.4 | WP_008151156.1 | -
Lysophospholipase L1 (2-acylglycerophosphotidate, n-C16:0) (periplasm) | 1-hexadecanoyl-sn-glycerol 3-phosphate + H2O -> Glycerol 3-phosphate + H+ + Hexadecanoate (n-C16:0) | periplasm | 3.1.1.5 | - | -
Phospholipase A2 (phosphatidate, n-C16:1) (periplasm) | H2O + 1,2-dihexadec-9-enoyl-sn-glycerol 3-phosphate -> 1-hexadec-9-enoyl-sn-glycerol 3-phosphate + H+ + Hexadecenoate (n-C16:1) | periplasm | - | WP_008151156.1 | -
Lysophospholipase L1 (2-acylglycerophosphotidate, n-C16:1) (periplasm) | 1-hexadec-9-enoyl-sn-glycerol 3-phosphate + H2O -> Glycerol 3-phosphate + H+ + Hexadecenoate (n-C16:1) | periplasm | - | - | -
Phospholipase A2 (phosphatidate, n-C18:1) (periplasm) | H2O + 1,2-dioctadec-11-enoyl-sn-glycerol 3-phosphate -> 1-octadec-11-enoyl-sn-glycerol 3-phosphate + H+ + Octadecenoate (n-C18:1) | periplasm | - | WP_008151156.1 | -
Lysophospholipase L1 (2-acylglycerophosphotidate, n-C18:1) (periplasm) | 1-octadec-11-enoyl-sn-glycerol 3-phosphate + H2O -> Glycerol 3-phosphate + H+ + Octadecenoate (n-C18:1) | periplasm | - | - | -
Sulfite reductase | 5 H+ + 3 Nicotinamide adenine dinucleotide - reduced + Sulfite -> 3 H2O + Hydrogen sulfide + 3 Nicotinamide adenine dinucleotide | cytosol | - | - | -

Genes: WP_008157902.1, WP_008154466.1, WP_008155429.1, WP_008158436.1, WP_008150315.1, WP_008146370.1, WP_008155090.1, WP_008158493.1, WP_008151156.1, WP_008146216.1

Subsystem: Glycerophospholipid metabolism